One subsystem of GCA_002222615.2 (dienerlab/2026_strain_course), a genome-scale metabolic model of an organism or community that the file does not name: 3 reactions and 2 genes.

1. 2-dehydro-3-deoxy-D-galactonate-6-phosphate D-glyceraldehyde-3-phosphate-lyase (pyruvate-forming), EC 4.1.2.55, 4.1.2.14
   2-Dehydro-3-deoxy-D-galactonate 6-phosphate <=> Pyruvate + Glyceraldehyde3-phosphate  (cytosol)

2. 2-dehydro-3-deoxy-D-gluconate-6-phosphate D-glyceraldehyde-3-phosphate-lyase, EC 4.1.2.55, 4.1.2.14
   2-Keto-3-deoxy-6-phosphogluconate <=> Pyruvate + Glyceraldehyde3-phosphate  (cytosol)

3. D-4-Hydroxy-2-oxoglutarate glyoxylate-lyase, EC 4.1.1.112
   (2R)-2-hydroxy-4-oxopentanedioate <=> Pyruvate + Glyoxalate  (cytosol)
   Genes: CP022412_2_3280 or CP022412_2_3288

Genes: CP022412_2_3280, CP022412_2_3288

Subsystem: D-glucosaminate degradation